One subsystem of Path2Models BMID000000142526, a genome-scale metabolic model of Streptococcus agalactiae serotype Ia (strain GD201008-001): 12 reactions and 8 genes.
The model assigns no subsystems; reactions are grouped by the KEGG pathway of their KEGG reaction, so a group may be only a fragment of its pathway. Arrows are two-way because the pipeline did not curate directions.

1. acetyl-CoA:acetoacetyl-CoA C-acetyltransferase (thioester-hydrolysing, carboxymethyl-forming), EC 2.3.3.10, 4.1.3.5
   H(+) + CoA + (3S)-3-hydroxy-3-methylglutaryl-CoA(5-) <=> acetoacetyl-CoA(4-) + H2O + acetyl-CoA(4-)  (intracellular)
   Genes: A964_1230

2. Acetyl-CoA:acetyl-CoA C-acetyltransferase, EC 2.3.1.16, 2.3.1.9
   CoA + acetoacetyl-CoA(4-) <=> 2 acetyl-CoA(4-)  (intracellular)
   Genes: A964_0496

3. L-Isoleucine:oxygen oxidoreductase (deaminating), EC 1.4.3.2
   H2O + L-isoleucine zwitterion + dioxygen <=> NH4(+) + hydrogen peroxide + (S)-3-methyl-2-oxovalerate  (intracellular)
   Genes: A964_1125

4. L-Isoleucine:2-oxoglutarate aminotransferase, EC 2.6.1.42, 2.6.1.67
   2-oxoglutarate + L-isoleucine zwitterion <=> (S)-3-methyl-2-oxovalerate + L-glutamate  (intracellular)
   Genes: A964_1125

5. R07603, EC 1.2.4.4
   2 H(+) + (S)-3-methyl-2-oxovalerate + Thiamine diphosphate <=> CO(2) + 2-Methyl-1-hydroxybutyl-TPP  (intracellular)
   Genes: A964_0884

6. R07604, EC 1.2.4.4
   H(+) + [Dihydrolipoyllysine-residue (2-methylpropanoyl)transferase] S-(2-methylbutanoyl)dihydrolipoyllysine + Thiamine diphosphate <=> 2-Methyl-1-hydroxybutyl-TPP + Enzyme N6-(lipoyl)lysine  (intracellular)
   Genes: A964_0884

7. enzyme N6-(dihydrolipoyl)lysine:NAD+ oxidoreductase, EC 1.8.1.4
   H(+) + NADH(2-) + Enzyme N6-(lipoyl)lysine <=> dihydrolipoylprotein + NAD(+)  (intracellular)
   Genes: A964_0884 or A964_0881 or A964_0882 or A964_0883

8. (S)-2-methylbutanoyl-CoA:enzyme N6-(dihydrolipoyl)lysine S-(2-methylbutanoyl)transferase, EC 2.3.1.168
   dihydrolipoylprotein + 2-methylbutanoyl-CoA <=> CoA + [Dihydrolipoyllysine-residue (2-methylpropanoyl)transferase] S-(2-methylbutanoyl)dihydrolipoyllysine  (intracellular)
   Genes: A964_0884

9. L-leucine:NAD+ oxidoreductase (deaminating), EC 1.4.1.9
   H(+) + NADH(2-) + NH4(+) + 4-methyl-2-oxopentanoate <=> L-leucine zwitterion + H2O + NAD(+)  (intracellular)
   Genes: A964_1125

10. L-Leucine:2-oxoglutarate aminotransferase, EC 2.6.1.42, 2.6.1.6, 2.6.1.67
   4-methyl-2-oxopentanoate + L-glutamate <=> L-leucine zwitterion + 2-oxoglutarate  (intracellular)
   Genes: A964_1125

11. L-Valine:2-oxoglutarate aminotransferase, EC 2.6.1.42, 2.6.1.6
   3-methyl-2-oxobutanoate + L-glutamate <=> L-valine zwitterion + 2-oxoglutarate  (intracellular)
   Genes: A964_1125 or A964_1580

12. L-Valine:NAD+ oxidoreductase(deaminating), EC 1.4.1.23, 1.4.1.9
   H(+) + NADH(2-) + NH4(+) + 3-methyl-2-oxobutanoate <=> L-valine zwitterion + H2O + NAD(+)  (intracellular)
   Genes: A964_1125 or A964_1580

Subsystem: Valine, leucine and isoleucine degradation